One subsystem of Published model iSB619, a genome-scale metabolic model of Staphylococcus aureus subsp. aureus N315: 1 reaction and 1 gene.
The model file names no subsystems; reactions are grouped by the subsystem or pathway that their identifiers have in BiGG, VMH, KEGG or MetaCyc, so a group may be only a fragment of its pathway.

1. [acyl-carrier-protein] phosphodiesterase, EC 3.1.4.14
   acyl carrier protein + H2O => apoprotein + H+ + Pantetheine 4'-phosphate  (cytosol)
   Genes: SA0204

Subsystem: Vitamins & Cofactor Biosynthesis